One subsystem of AGORA 1.03 Bifidobacterium ruminantium DSM 6489, a genome-scale metabolic model of Bifidobacterium ruminantium DSM 6489: 7 reactions and 8 genes.

- 5-amino-1-(5-phospho-D-ribosyl)imidazole + H2O -> 4-Amino-5-hydroxymethyl-2-methylpyrimidine + glycolaldehyde + 0.5 O2 + phosphate in the cytosol. 4-amino-5-hydroxymethyl-2-methylpyrimidine synthetase, encoded by g.239970.CDS.527.
- 4-Amino-5-hydroxymethyl-2-methylpyrimidine + ATP -> 4-Amino-2-methyl-5-phosphomethylpyrimidine + ADP + H+ in the cytosol. hydroxymethylpyrimidine kinase (ATP) (EC 2.7.1.49), encoded by g.239970.CDS.923.
- 4-Amino-2-methyl-5-phosphomethylpyrimidine + ATP -> 2-Methyl-4-amino-5-hydroxymethylpyrimidine diphosphate + ADP in the cytosol. phosphomethylpyrimidine kinase (EC 2.7.4.7), encoded by g.239970.CDS.923.
- 2-Methyl-4-amino-5-hydroxymethylpyrimidine diphosphate + 4-Methyl-5-(2-phosphoethyl)-thiazole + H+ -> Diphosphate + Thiamin monophosphate in the cytosol. thiamine-phosphate diphosphorylase (EC 2.5.1.3), encoded by g.239970.CDS.527.
- 4-Methyl-5-(2-hydroxyethyl)-thiazole + ATP -> 4-Methyl-5-(2-phosphoethyl)-thiazole + ADP + H+ in the cytosol. hydroxyethylthiazole kinase (EC 2.7.1.50), encoded by g.239970.CDS.63.
- ATP + L-cysteine + 1-deoxy-D-xylulose 5-phosphate + L-tyrosine -> 4-Hydroxy-benzyl alcohol + 4-Methyl-5-(2-phosphoethyl)-thiazole + L-alanine + AMP + CO2 + H2O + H+ + Diphosphate in the cytosol. thiazole phosphate synthesis, encoded by g.239970.CDS.1410 and g.239970.CDS.1019 and g.239970.CDS.639 and unknown gene and g.239970.CDS.1168 and unknown gene.
- ATP + Thiamin -> AMP + H+ + Thiamine diphosphate in the cytosol. Thiamin Pyrophosphokinase (Ec 2.7.6.2), encoded by g.239970.CDS.997.

Subsystem: Thiamine metabolism